Pathway: Fluorobenzoate degradation - Pseudomonas aeruginosa RP73
KEGG pathway prp00364
Organism: Pseudomonas aeruginosa RP73 (Prokaryotes > Bacteria > other Gammaproteobacteria > Pseudomonas)
The steps and any description are KEGG's general ones. This genome's genes are matched to them by orthology.
Class: Metabolism > Xenobiotics biodegradation and metabolism

[Reactions]
- 2-Fluorobenzoate => 2-Fluorocyclohexadiene-cis,cis-1,2-diol-1-carboxylate. 2-Fluorobenzoate + NADH + H+ + Oxygen <=> 2-Fluorocyclohexadiene-cis,cis-1,2-diol-1-carboxylate + NAD+ (R08100, EC 1.14.12.10). Catalysed by benzoate/toluate 1,2-dioxygenase subunit alpha: M062_13090; benzoate/toluate 1,2-dioxygenase subunit beta: M062_13085; benzoate/toluate 1,2-dioxygenase reductase component: M062_13080.
- 2-Fluorobenzoate => 6-Fluorocyclohexadiene-cis,cis-1,2-diol-1-carboxylate. 2-Fluorobenzoate + NADH + H+ + Oxygen <=> 6-Fluorocyclohexadiene-cis,cis-1,2-diol-1-carboxylate + NAD+ (R08101, EC 1.14.12.10). Catalysed by benzoate/toluate 1,2-dioxygenase subunit alpha: M062_13090; benzoate/toluate 1,2-dioxygenase subunit beta: M062_13085; benzoate/toluate 1,2-dioxygenase reductase component: M062_13080.
- 3-Fluorocatechol => 2-Fluoro-cis,cis-muconate. 3-Fluorocatechol + Oxygen <=> 2-Fluoro-cis,cis-muconate (R08114, EC 1.13.11.1). Catalysed by catechol 1,2-dioxygenase: M062_13035.
- 5-Fluoromuconolactone => 2-Maleylacetate. 5-Fluoromuconolactone + H2O <=> 2-Maleylacetate + Hydrofluoric acid (R08120, EC 3.1.1.45). Catalysed by carboxymethylenebutenolidase: M062_14235.
- 4-Fluorocatechol => 3-Fluoro-cis,cis-muconate. 4-Fluorocatechol + Oxygen <=> 3-Fluoro-cis,cis-muconate (R08115, EC 1.13.11.1). Catalysed by catechol 1,2-dioxygenase: M062_13035.
- 3-Fluoro-cis,cis-muconate <=> 4-Fluoromuconolactone (R08116, EC 5.5.1.1). Catalysed by muconate cycloisomerase: M062_13045.
- 4-Fluoromuconolactone => 2-Maleylacetate. 4-Fluoromuconolactone + H2O <=> 2-Maleylacetate + Hydrofluoric acid (R08121, EC 3.1.1.45). Catalysed by carboxymethylenebutenolidase: M062_14235.
- 3-Fluorobenzoate => 3-Fluorocyclohexadiene-cis,cis-1,2-diol-1-carboxylate. 3-Fluorobenzoate + NADH + Oxygen + H+ <=> 3-Fluorocyclohexadiene-cis,cis-1,2-diol-1-carboxylate + NAD+ (R08108, EC 1.14.12.10). Catalysed by benzoate/toluate 1,2-dioxygenase subunit alpha: M062_13090; benzoate/toluate 1,2-dioxygenase subunit beta: M062_13085; benzoate/toluate 1,2-dioxygenase reductase component: M062_13080.
- 3-Fluorocyclohexadiene-cis,cis-1,2-diol-1-carboxylate => 3-Fluorocatechol. 3-Fluorocyclohexadiene-cis,cis-1,2-diol-1-carboxylate + NAD+ <=> 3-Fluorocatechol + NADH + CO2 + H+ (R08111, EC 1.3.1.25). Catalysed by dihydroxycyclohexadiene carboxylate dehydrogenase: benD (M062_13075).
- 3-Fluorobenzoate => 5-Fluorocyclohexadiene-cis,cis-1,2-diol-1-carboxylate. 3-Fluorobenzoate + NADH + H+ + Oxygen <=> 5-Fluorocyclohexadiene-cis,cis-1,2-diol-1-carboxylate + NAD+ (R08109, EC 1.14.12.10). Catalysed by benzoate/toluate 1,2-dioxygenase subunit alpha: M062_13090; benzoate/toluate 1,2-dioxygenase subunit beta: M062_13085; benzoate/toluate 1,2-dioxygenase reductase component: M062_13080.
- 5-Fluorocyclohexadiene-cis,cis-1,2-diol-1-carboxylate => 4-Fluorocatechol. 5-Fluorocyclohexadiene-cis,cis-1,2-diol-1-carboxylate + NAD+ <=> 4-Fluorocatechol + NADH + CO2 + H+ (R08112, EC 1.3.1.25). Catalysed by dihydroxycyclohexadiene carboxylate dehydrogenase: benD.
- 4-Fluorobenzoate => 4-Fluorocyclohexadiene-cis,cis-1,2-diol-1-carboxylate. 4-Fluorobenzoate + NADH + H+ + Oxygen <=> 4-Fluorocyclohexadiene-cis,cis-1,2-diol-1-carboxylate + NAD+ (R08110, EC 1.14.12.10). Catalysed by benzoate/toluate 1,2-dioxygenase subunit alpha: M062_13090; benzoate/toluate 1,2-dioxygenase subunit beta: M062_13085; benzoate/toluate 1,2-dioxygenase reductase component: M062_13080.
- 4-Fluorocyclohexadiene-cis,cis-1,2-diol-1-carboxylate => 4-Fluorocatechol. 4-Fluorocyclohexadiene-cis,cis-1,2-diol-1-carboxylate + NAD+ <=> 4-Fluorocatechol + NADH + CO2 + H+ (R08113, EC 1.3.1.25). Catalysed by dihydroxycyclohexadiene carboxylate dehydrogenase: benD.
